Galactose metabolism in Lactobacillus helveticus DPC 4571
Subsystem of AGORA 1.03 Lactobacillus helveticus DPC 4571, a genome-scale metabolic model of Lactobacillus helveticus DPC 4571. It holds 6 reactions and 9 genes.

- Water + Lactose → D-Galactose + D-glucose in the cytosol. b-galactosidase (EC 3.2.1.108, 3.2.1.23), encoded by 405566.17.peg.1644 or 405566.17.peg.1654 or 405566.17.peg.1653.
- ATP + D-Galactose → ADP + (2R,3R,4S,5R,6R)-3,4,5-trihydroxy-6-(hydroxymethyl)oxan-2-yl phosphate + proton in the cytosol. Galactokinase, encoded by 405566.17.peg.1599.
- (2R,3R,4S,5R,6R)-3,4,5-trihydroxy-6-(hydroxymethyl)oxan-2-yl phosphate + proton + UTP ⇌ Diphosphate + UDP-D-galactose(2-) in the cytosol. Galactose-1-Phosphate Uridylyltransferase (EC 2.7.7.10, 2.7.7.64), encoded by 405566.17.peg.1598 or 405566.17.peg.641.
- UDPglucose ⇌ UDP-D-galactose(2-) in the cytosol. UDPglucose 4-Epimerase (EC 5.1.3.2), encoded by 405566.17.peg.1655.
- (2R,3R,4S,5R,6R)-3,4,5-trihydroxy-6-(hydroxymethyl)oxan-2-yl phosphate + UDPglucose ⇌ D-Glucose 1-phosphate + UDP-D-galactose(2-) in the cytosol. UDPglucose-Hexose-1-Phosphate Uridylyltransferase (EC 2.7.7.12), no gene assigned.
- D-Glucose 1-phosphate + proton + UTP ⇌ Diphosphate + UDPglucose in the cytosol. UTP-Glucose-1-Phosphate Uridylyltransferase, encoded by 405566.17.peg.695 or 405566.17.peg.1905.